One subsystem of GCF_020709335.1 (pascalaldo/bigg_models_data), a genome-scale metabolic model of an organism or community that the file does not name: 13 reactions and 20 genes.
The model file names no subsystems; reactions are grouped by the subsystem or pathway that their identifiers have in BiGG, VMH, KEGG or MetaCyc, so a group may be only a fragment of its pathway.

- L-Aspartate + ATP <=> 4-Phospho-L-aspartate + ADP in the cytosol. Aspartate kinase (EC 2.7.2.4), encoded by CLOINNGCF_020709335_00810 or CLOINNGCF_020709335_01820 or CLOINNGCF_020709335_11240 or CLOINNGCF_020709335_13905. Rhea 23776, 23777; KEGG R00480; MetaNetX MNXR96085.
- L-Aspartate 4-semialdehyde + NADP+ + Phosphate <=> 4-Phospho-L-aspartate + H+ + NADPH in the cytosol. Aspartate-semialdehyde dehydrogenase (EC 1.2.1.11), encoded by CLOINNGCF_020709335_11245. Rhea 24284, 24285; KEGG R02291; MetaNetX MNXR96039.
- L-Homoserine + NADP+ <=> L-Aspartate 4-semialdehyde + H+ + NADPH in the cytosol. Homoserine dehydrogenase (NADPH) (EC 1.1.1.3), encoded by CLOINNGCF_020709335_11235. Rhea 15761, 15762; KEGG R01775; MetaNetX MNXR100734.
- L-Aspartate 4-semialdehyde + Pyruvate => 2,3-Dihydrodipicolinate + 2 H2O + H+ in the cytosol. Dihydrodipicolinate synthase, encoded by CLOINNGCF_020709335_00820 or CLOINNGCF_020709335_14745 or CLOINNGCF_020709335_16900. Rhea 14845, 14846; MetaNetX MNXR125801.
- 2,3-Dihydrodipicolinate + H+ + NADPH => NADP+ + 2,3,4,5-Tetrahydrodipicolinate in the cytosol. Dihydrodipicolinate reductase (NADPH) (EC 1.3.1.26), encoded by CLOINNGCF_020709335_00825. MetaNetX MNXR134418.
- H2O + Succinyl-CoA + 2,3,4,5-Tetrahydrodipicolinate => CoA + N-Succinyl-2-L-amino-6-oxoheptanedioate in the cytosol. Tetrahydrodipicolinate succinylase (EC 2.3.1.117), encoded by CLOINNGCF_020709335_00830. Rhea 17325, 17326; KEGG R04365; MetaNetX MNXR104806.
- 2-Oxoglutarate + N-Succinyl-LL-2,6-diaminoheptanedioate <=> L-Glutamate + N-Succinyl-2-L-amino-6-oxoheptanedioate in the cytosol. Succinyldiaminopimelate transaminase (EC 2.6.1.17), encoded by CLOINNGCF_020709335_02065 or CLOINNGCF_020709335_21565. Rhea 11960, 11961; KEGG R04475; MetaNetX MNXR104301.
- ATP + L-Homoserine => ADP + H+ + O-Phospho-L-homoserine in the cytosol. Homoserine kinase (EC 2.7.1.39), encoded by CLOINNGCF_020709335_11225. Rhea 13985, 13986; KEGG R01771; MetaNetX MNXR100737.
- H2O + O-Phospho-L-homoserine => Phosphate + L-Threonine in the cytosol. Threonine synthase (EC 4.2.3.1), encoded by CLOINNGCF_020709335_11230. Rhea 10840, 10841; KEGG R01466; MetaNetX MNXR104846.
- L-Threonine => Acetaldehyde + Glycine in the cytosol. Threonine aldolase (EC 4.1.2.48, 4.1.2.5), encoded by CLOINNGCF_020709335_21485. Rhea 19625, 19626; KEGG R00751; MetaNetX MNXR104833.
- H2O + N-Succinyl-LL-2,6-diaminoheptanedioate => LL-2,6-Diaminoheptanedioate + Succinate in the cytosol. Succinyl-diaminopimelate desuccinylase (EC 3.5.1.18), encoded by CLOINNGCF_020709335_00790 or CLOINNGCF_020709335_16955. Rhea 22608, 22609; KEGG R02734; MetaNetX MNXR104300.
- LL-2,6-Diaminoheptanedioate <=> Meso-2,6-Diaminoheptanedioate in the cytosol. Diaminopimelate epimerase (EC 5.1.1.7), encoded by CLOINNGCF_020709335_00815. Rhea 15393, 15394; KEGG R02735; MetaNetX MNXR97143.
- Meso-2,6-Diaminoheptanedioate + H+ => CO2 + L-Lysine in the cytosol. Diaminopimelate decarboxylase (EC 4.1.1.20), encoded by CLOINNGCF_020709335_00805. Rhea 15101, 15102; KEGG R00451; MetaNetX MNXR97141.

Genes: CLOINNGCF_020709335_11245, CLOINNGCF_020709335_00810, CLOINNGCF_020709335_01820, CLOINNGCF_020709335_11240, CLOINNGCF_020709335_13905, CLOINNGCF_020709335_00805, CLOINNGCF_020709335_00815, CLOINNGCF_020709335_00825, CLOINNGCF_020709335_00820, CLOINNGCF_020709335_14745, CLOINNGCF_020709335_16900, CLOINNGCF_020709335_11235, CLOINNGCF_020709335_11225, CLOINNGCF_020709335_00790, CLOINNGCF_020709335_16955, CLOINNGCF_020709335_02065, CLOINNGCF_020709335_21565, CLOINNGCF_020709335_00830, CLOINNGCF_020709335_21485, CLOINNGCF_020709335_11230

Subsystem: Threonine and Lysine Metabolism